De Novo Triacylglycerol Biosynthesis TG(18:1(11Z)/18:1(11Z)/20:3(5Z,8Z,11Z)) (SMP0021816, PW022691)

Organism: Homo sapiens
Category: Metabolic

Reactions
1. NADH + Dihydroxyacetone phosphate + Hydrogen Ion => NAD + Glycerol 3-phosphate; catalysed by Glycerol-3-phosphate dehydrogenase [NAD(+)], cytoplasmic (GPD1)
2. Glycerol 3-phosphate + cis-Vaccenoyl-CoA => Coenzyme A + LPA(18:1(11Z)/0:0); catalysed by Glycerol-3-phosphate acyltransferase 1, mitochondrial (GPAM)
3. LPA(18:1(11Z)/0:0) + cis-Vaccenoyl-CoA => Coenzyme A + PA(18:1(11Z)/18:1(11Z)); catalysed by 1-acyl-sn-glycerol-3-phosphate acyltransferase alpha (AGPAT1)
4. Water + PA(18:1(11Z)/18:1(11Z)) => Phosphate + DG(18:1(11Z)/18:1(11Z)/0:0); catalysed by Phosphatidate phosphatase LPIN1 (LPIN1)
5. Meadoyl-CoA + DG(18:1(11Z)/18:1(11Z)/0:0) => Coenzyme A + TG(18:1(11Z)/18:1(11Z)/20:3(5Z,8Z,11Z)); catalysed by Diacylglycerol O-acyltransferase 1 (DGAT1)

Linked pathways
Glycolysis via Dihydroxyacetone phosphate

Proteins
Glycerol-3-phosphate acyltransferase 1, mitochondrial (GPAM, Q9HCL2); Glycerol-3-phosphate dehydrogenase [NAD(+)], cytoplasmic (GPD1, P21695); 1-acyl-sn-glycerol-3-phosphate acyltransferase alpha (AGPAT1, Q99943); Diacylglycerol O-acyltransferase 1 (DGAT1, O75907); Phosphatidate phosphatase LPIN1 (LPIN1, Q14693)

Metabolites
Coenzyme A; DG(18:1(11Z)/18:1(11Z)/0:0); Dihydroxyacetone phosphate; Glycerol 3-phosphate; Hydrogen Ion; LPA(18:1(11Z)/0:0); Meadoyl-CoA; NAD; NADH; PA(18:1(11Z)/18:1(11Z)); Phosphate; TG(18:1(11Z)/18:1(11Z)/20:3(5Z,8Z,11Z)); Water; cis-Vaccenoyl-CoA

Summary
A triglyceride (TG, triacylglycerol, TAG, or triacylglyceride) is an ester derived from glycerol and three fatty acids. Triglycerides are the main constituents of body fat in humans and other animals, as well as vegetable fat. They are also present in the blood to enable the bidirectional transference of adipose fat and blood glucose from the liver, and are a major component of human skin oils. (Wikipedia) De novo biosynthesis of triglycerides is also known as the phosphatidic acid pathway, and it is mainly associated with the liver and adipose tissue. All membrane-localized enzymes are coloured dark green in the image. First, dihydroxyacetone phosphate (or glycerone phosphate) from glycolysis is used by the cytosolic enzyme glycerol-3-phosphate dehydrogenase [NAD(+)] to synthesize sn-glycerol 3-phosphate. Second, the mitochondrial outer membrane enzyme glycerol-3-phosphate acyltransferase esterifies an acyl-group to the sn-1 position of sn-glycerol 3-phosphate to form 1-acyl-sn-glycerol 3-phosphate (lysophosphatidic acid or LPA). The next three steps are localized to the endoplasmic reticulum membrane. The enzyme 1-acyl-sn-glycerol-3-phosphate acyltransferase converts LPA into phosphatidic acid (1,2-diacyl-sn-glycerol 3-phosphate) by esterifying an acyl-group to the sn-2 position of the glycerol backbone. Next, magnesium-dependent phosphatidate phosphatase catalyzes the conversion of phosphatidic acid into diacylglycerol. Last, the enzyme diacylglycerol O-acyltransferase synthesizes triacylglycerol from diacylglycerol and a fatty acyl-CoA.

References
PMID 18238778, PMID 21873652, PMID 16214399, PMID 8944226, PMID 24549054, PMID 7772607, PMID 14702039, PMID 17974005